filtered-Reactions.tbl (DriesClose/Validation-PaRMMoSaHN): PWY-8404
Organism: an organism or community that the file does not name
19 reactions and 9 genes.

1. 2-phospho-D-glycerate hydro-lyase (phosphoenolpyruvate-forming) (rxn00459_c0), EC 4.2.1.11
   2-Phospho-D-glycerate <-> H2O + Phosphoenolpyruvate  (cytosol)
   Genes: EABAIN_01580 or EABAIN_03285

2. ATP:pyruvate 2-O-phosphotransferase (rxn00148_c0), EC 2.7.1.40
   H+ + ADP + Phosphoenolpyruvate -> Pyruvate + ATP  (cytosol)
   Genes: EABAIN_07170

3. GTP:pyruvate 2-O-phosphotransferase (rxn00304_c0), EC 2.7.1.40
   H+ + Phosphoenolpyruvate + GDP -> Pyruvate + GTP  (cytosol)
   Genes: EABAIN_07170

4. CTP:pyruvate 2-O-phosphotransferase (rxn00411_c0), EC 2.7.1.40
   H+ + Phosphoenolpyruvate + CDP -> Pyruvate + CTP  (cytosol)
   Genes: EABAIN_07170

5. UTP:pyruvate 2-O-phosphotransferase (rxn00460_c0), EC 2.7.1.40
   H+ + UDP + Phosphoenolpyruvate -> Pyruvate + UTP  (cytosol)
   Genes: EABAIN_07170

6. ITP:pyruvate 2-O-phosphotransferase (rxn00517_c0), EC 2.7.1.40
   H+ + Phosphoenolpyruvate + IDP -> Pyruvate + ITP  (cytosol)
   Genes: EABAIN_07170

7. dATP:pyruvate 2-O-phosphotransferase (rxn00840_c0), EC 2.7.1.40
   H+ + Phosphoenolpyruvate + dADP -> Pyruvate + dATP  (cytosol)
   Genes: EABAIN_07170

8. dGTP:pyruvate 2-O-phosphotransferase (rxn01354_c0), EC 2.7.1.40
   H+ + Phosphoenolpyruvate + dGDP -> Pyruvate + dGTP  (cytosol)
   Genes: EABAIN_07170

9. NTP:pyruvate O2-phosphotransferase (rxn01667_c0), EC 2.7.1.40
   H+ + Phosphoenolpyruvate + NDP -> Pyruvate + NTP  (cytosol)
   Genes: EABAIN_07170

10. D-fructose-1,6-bisphosphate D-glyceraldehyde-3-phosphate-lyase (glycerone-phosphate-forming) (rxn00786_c0), EC 4.1.2.13, 4.1.2.7
   D-fructose-1,6-bisphosphate <-> Glycerone-phosphate + Glyceraldehyde3-phosphate  (cytosol)
   Genes: EABAIN_10665

11. D-glyceraldehyde-3-phosphate aldose-ketose-isomerase (rxn00747_c0), EC 5.3.1.1
   Glyceraldehyde3-phosphate <-> Glycerone-phosphate  (cytosol)
   Genes: EABAIN_06045

12. Sedoheptulose 1,7-bisphosphate D-glyceraldehyde-3-phosphate-lyase (rxn01334_c0), EC 4.1.2.13, 4.1.2.7
   Sedoheptulose 1,7-bisphosphate <-> Glycerone-phosphate + D-Erythrose4-phosphate  (cytosol)
   Genes: EABAIN_10665

13. D-Fructose 1-phosphate D-glyceraldehyde-3-phosphate-lyase (rxn01870_c0), EC 4.1.2.13, 4.1.2.7
   D-fructose-1-phosphate <-> Glycerone-phosphate + D-Glyceraldehyde  (cytosol)
   Genes: EABAIN_10665

14. beta-D-fructose-1,6-bisphosphate D-glyceraldehyde-3-phosphate-lyase (glycerone-phosphate-forming) (rxn15116_c0), EC 4.1.2.13, 4.1.2.7
   1,6-di-O-phosphonato-beta-D-fructofuranose <-> Glycerone-phosphate + Glyceraldehyde3-phosphate  (cytosol)
   Genes: EABAIN_10665

15. D-Glyceraldehyde-3-phosphate:NAD+ oxidoreductase(phosphorylating) (rxn00781_c0), EC 1.2.1.12
   Phosphate + NAD + Glyceraldehyde3-phosphate <-> H+ + NADH + 1,3-Bisphospho-D-glycerate  (cytosol)
   Genes: EABAIN_02735 or EABAIN_12315

16. ATP:3-phospho-D-glycerate 1-phosphotransferase (rxn01100_c0), EC 2.7.2.3
   ATP + 3-Phosphoglycerate <-> ADP + 1,3-Bisphospho-D-glycerate  (cytosol)
   Genes: EABAIN_01415

17. 2,3-bisphospho-D-glycerate 2-phosphohydrolase (rxn01104_c0), EC 5.4.2.11, 3.1.3.13
   H2O + DPG -> Phosphate + 2 H+ + 3-Phosphoglycerate  (cytosol)
   Genes: EABAIN_01905

18. 2-Phospho-D-glycerate 2,3-phosphomutase (rxn01106_c0), EC 5.4.2.11, 3.1.3.13
   2-Phospho-D-glycerate <-> 3-Phosphoglycerate  (cytosol)
   Genes: EABAIN_01905

19. 3-Phospho-D-erythronate hydro-lyase (rxn02936_c0), EC 4.2.1.11
   3-Phospho-D-erythronate <-> H2O + Phosphoenol-4-deoxy-3-tetrulosonate  (cytosol)
   Genes: EABAIN_01580 or EABAIN_03285

Genes: EABAIN_07170, EABAIN_01580, EABAIN_03285, EABAIN_06045, EABAIN_02735, EABAIN_12315, EABAIN_10665, EABAIN_01415, EABAIN_01905